One subsystem of universal_model_io (krotlkpt/D_glgC_FBA), a genome-scale metabolic model of an organism or community that the file does not name: 3 reactions.
The model file names no subsystems; reactions are grouped by the subsystem or pathway that their identifiers have in BiGG, VMH, KEGG or MetaCyc, so a group may be only a fragment of its pathway.

- 2 H2O + UDP-N-acetyl-D-glucosamine -> N-Acetyl-D-glucosamine + 2 H+ + Phosphate + UMP C9H11N2O9P in the cytosol. Tag O reaction for initiation of teichoic acid, no gene assigned.
- 30 H2O + 30 UDP-N-acetyl-D-galactosamine + 30 UDPglucose -> 60 H+ + Minor teichoic acid (acetylgalactosamine glucose phosphate, n=30) + 30 UDP C9H11N2O12P2 + 30 UMP C9H11N2O9P in the cytosol. Minor teichoic acid synthesis (n=30), no gene assigned.
- Prenol-45n teichoic acid + 45 UDPglucose -> Prenol-45n teichoic acid-glucose substituted + 45 UDP C9H11N2O12P2 in the cytosol. Poly(glycerol-phosphate) alpha-glucosyltransferase (EC 2.4.1.52), no gene assigned.

Subsystem: Cell wall biosynthesis